Model Exported from COBRA Toolbox (hongzhonglu/yeast_GEM_multi_omics_analysis): Nitrogen metabolism
Organism: Saccharomyces cerevisiae S288C
4 reactions and 1 gene.

reaction | equation | compartment | EC | gene rule | PMID
r_1664: bicarbonate formation | CO2 + H2O ⇌ bicarbonate + H+ | cytoplasm | - | - | -
r_1665: bicarbonate formation | CO2 + H2O ⇌ bicarbonate + H+ | cytoplasm | - | - | -
r_1667: bicarbonate formation | CO2 + H2O ⇌ bicarbonate + H+ | cytoplasm | - | NCE103 [YNL036W] | -
r_1668: bicarbonate formation | CO2 + H2O ⇌ bicarbonate + H+ | cytoplasm | - | - | -